# Cardiolipin Biosynthesis CL(8:0/8:0/a-13:0/i-18:0) (PW351966)

Organism: Mus musculus
Category: Metabolic
Propagated by homology from PW290531

## Description
Cardiolipin (CL) is an important component of the inner mitochondrial membrane where it constitutes about 20% of the total lipid composition. It is essential for the optimal function of numerous enzymes that are involved in mitochondrial energy metabolism (Wikipedia). Cardiolipin biosynthesis occurs mainly in the mitochondria, but there also exists an alternative synthesis route for CDP-diacylglycerol that takes place in the endoplasmic reticulum. This second route may supplement this pathway. All membrane-localized enzymes are coloured dark green in the image. First, dihydroxyacetone phosphate (or glycerone phosphate) from glycolysis is used by the cytosolic enzyme glycerol-3-phosphate dehydrogenase [NAD(+)] to synthesize sn-glycerol 3-phosphate. Second, the mitochondrial outer membrane enzyme glycerol-3-phosphate acyltransferase esterifies an acyl-group to the sn-1 position of sn-glycerol 3-phosphate to form 1-acyl-sn-glycerol 3-phosphate (lysophosphatidic acid or LPA). Third, the enzyme 1-acyl-sn-glycerol-3-phosphate acyltransferase converts LPA into phosphatidic acid (PA or 1,2-diacyl-sn-glycerol 3-phosphate) by esterifying an acyl-group to the sn-2 position of the glycerol backbone. PA is then transferred to the inner mitochondrial membrane to continue cardiolipin synthesis. Fourth, magnesium-dependent phosphatidate cytidylyltransferase catalyzes the conversion of PA into CDP-diacylglycerol. Fifth, CDP-diacylglycerol--glycerol-3-phosphate 3-phosphatidyltransferase synthesizes phosphatidylglycerophosphate (PGP). Sixth, phosphatidylglycerophosphatase and protein-tyrosine phosphatase dephosphorylates PGP to form phosphatidylglycerol (PG). Last, cardiolipin synthase catalyzes the synthesis of cardiolipin by transferring a phosphatidyl group from a second CDP-diacylglycerol to PG. It requires a divalent metal cation cofactor.

## Reactions among these elements
1. Dihydroxyacetone phosphate + NADH => Glycerol 3-phosphate + NAD; enzyme: Glycerol-3-phosphate dehydrogenase [NAD(+)], cytoplasmic (Gpd1)
2. Octanoyl-CoA + Glycerol 3-phosphate => Coenzyme A + LysoPA(8:0/0:0); enzyme: Glycerol-3-phosphate acyltransferase (Gpam)
3. LysoPA(8:0/0:0) + Octanoyl-CoA => Coenzyme A + PA(8:0/8:0); enzyme: 1-Acyl-sn-glycerol-3-phosphate acyltransferase epsilon

## Proteins
Glycerol-3-phosphate dehydrogenase [NAD(+)], cytoplasmic (Gpd1, P13707); Glycerol-3-phosphate dehydrogenase [NAD(+)], cytoplasmic (Gpd1, Q5DTS5); 1-Acyl-sn-glycerol-3-phosphate acyltransferase epsilon (Agpat5, Q9D1E8); 1-acyl-sn-glycerol-3-phosphate acyltransferase epsilon (Agpat5, Q8CGN6); Phosphatidate cytidylyltransferase 2 (Cds2, Q99L43); Phosphatidate cytidylyltransferase 2 (Cds2, Q6NSU1); CDP-diacylglycerol--glycerol-3-phosphate 3-phosphatidyltransferase, mitochondrial (Pgs1, Q8BHF7); CDP-diacylglycerol--glycerol-3-phosphate 3-phosphatidyltransferase, mitochondrial (Pgs1, Q8R4R7); Phosphatidylglycerophosphatase and protein-tyrosine phosphatase 1 (Ptpmt1, Q66GT5); Phosphatidylglycerophosphatase and protein-tyrosine phosphatase 1 (Ptpmt1, Q9D622); Glycerol-3-phosphate acyltransferase; Cardiolipin synthase

## Genes in the diagram
Gpam, Crls1

## Metabolites
CDP-DG(a-13:0/i-18:0); Coenzyme A; Cytidine monophosphate; Cytidine triphosphate; Dihydroxyacetone phosphate; Glycerol 3-phosphate; Hydrogen Ion; LysoPA(8:0/0:0); NAD; NADH; Octanoyl-CoA; PA(8:0/8:0); PG(16:0/16:0); Phosphate; Pyrophosphate; Water